One subsystem of SRR9220011.asm1 (Gibbons-Lab/2021_microbiome_course_data), a genome-scale metabolic model of an organism or community that the file does not name: 208 reactions and 243 genes (part 2 of 2).
The model file names no subsystems; reactions are grouped by the subsystem or pathway that their identifiers have in BiGG, VMH, KEGG or MetaCyc, so a group may be only a fragment of its pathway.

106. L-ribulose-phosphate 4-epimerase, EC 5.1.3.4
   L-Ribulose 5-phosphate <=> D-Xylulose 5-phosphate  (cytosol)
   Genes: k141_173_43 or k141_23_50 or k141_241_22 or k141_43_6
   Rhea 22368, 22369; KEGG R05850; MetaNetX MNXR103434

107. L-ascorbate 6-phosphate lactonase, EC 3.1.1.-
   L-ascorbate-6-phosphate + H2O => 3-keto-L-gulonate-6-phosphate + H+  (cytosol)
   Genes: k141_43_12
   Rhea 28803, 28804; KEGG R07677; MetaNetX MNXR138067

108. 3-keto-L-gulonate 6-phosphate decarboxylase, EC 4.1.1.85
   3-keto-L-gulonate-6-phosphate + H+ => CO2 + L-Xylulose 5-phosphate  (cytosol)
   Genes: k141_241_24 or k141_43_8
   Rhea 14353, 14354; KEGG R07125; MetaNetX MNXR100935

109. L-xylulose 5-phosphate 3-epimerase, EC 5.-.-.-, 5.1.3.22
   L-Xylulose 5-phosphate => L-Ribulose 5-phosphate  (cytosol)
   Genes: k141_241_23 or k141_43_7
   Rhea 18497, 18498; KEGG R03244; MetaNetX MNXR105224

110. 6-phospho-beta-glucosidase
   6-Phospho-beta-D-glucosyl-(1,4)-D-glucose + H2O => D-Glucose 6-phosphate + D-Glucose  (cytosol)
   Genes: k141_143_55 or k141_147_24 or k141_58_42 or k141_73_24
   MetaNetX MNXR96242

111. 3,5-cyclic-nucleotide phosphodiesterase
   Cyclic diguanosine monophosphate + H2O => 5-Phosphoguanylyl(3->5)guanosine + H+  (cytosol)
   Genes: k141_106_30 or k141_185_11 or k141_203_13 or k141_218_46 or k141_230_21 or k141_274_32 or k141_294_5 or k141_294_9 or k141_58_138
   MetaNetX MNXR96524

112. Cinnamate dioxygenase, EC 1.14.12.19
   Trans-Cinnamate + H+ + NADH + O2 => Cis-3-(3-carboxyethenyl)-3,5-cyclohexadiene-1,2-diol + NAD+  (cytosol)
   Genes: k141_271_17 and k141_271_18 and k141_271_19 and k141_271_21
   Rhea 25058, 25059; KEGG R06783; MetaNetX MNXR96722

113. 2,3-dihydroxycinnamate dehydrogenase, EC 1.3.1.87
   Cis-3-(3-carboxyethenyl)-3,5-cyclohexadiene-1,2-diol + NAD+ => 2,3-dihydroxicinnamic acid + H+ + NADH  (cytosol)
   Genes: k141_271_20
   Rhea 25066, 25067; KEGG R06785; MetaNetX MNXR97378

114. Cytidine hydrolase, EC 3.2.2.3, 3.2.2.8
   Cytidine + H2O => Cytosine + D-Ribose  (cytosol)
   Genes: k141_216_30 or k141_23_81 or k141_252_15
   Rhea 27958, 27959; KEGG R02137; MetaNetX MNXR97040

115. 2,3-diaminopropionate amonnia lyase, EC 4.3.1.15
   2,3-diaminopropionate + H2O + H+ => 2 Ammonium + Pyruvate  (cytosol)
   Rhea 22084, 22085; KEGG R00195; MetaNetX MNXR97138

116. Diacetylchitobiose-6-phosphate hydrolase
   Diacetylchitobiose-6-phosphate + H2O => N-Acetyl-D-glucosamine 6-phosphate + N-Acetyl-D-glucosamine  (cytosol)
   Genes: k141_58_42
   MetaNetX MNXR96671

117. 2,5-diketo-D-gluconate reductase
   2,5-diketo-D-gluconate + H+ + NADPH => 2-Dehydro-L-gulonate + NADP+  (cytosol)
   Genes: k141_207_24 or k141_234_91
   MetaNetX MNXR97489

118. 2-Dehydro-L-gulonate reductase to gluconate (NADH)
   2-Dehydro-L-gulonate + H+ + NADH => D-Gluconate + NAD+  (cytosol)
   Genes: k141_161_22
   MetaNetX MNXR94785

119. 2-Dehydro-L-gulonate reductase to gluconate (NADPH)
   2-Dehydro-L-gulonate + H+ + NADPH => D-Gluconate + NADP+  (cytosol)
   Genes: k141_161_22
   MetaNetX MNXR94786

120. 2-dehydro-L-gulonate reductase (NADH)
   2-Dehydro-L-gulonate + H+ + NADH => L-Idonate + NAD+  (cytosol)
   Genes: k141_161_22
   MetaNetX MNXR94787

121. 2-dehydro-L-gulonate reductase (NADPH)
   2-Dehydro-L-gulonate + H+ + NADPH => L-Idonate + NADP+  (cytosol)
   Genes: k141_161_22
   MetaNetX MNXR94788

122. 2,5-diketo-D-gluconate reductase (NADH)
   2,5-diketo-D-gluconate + H+ + NADH => 5-Dehydro-D-gluconate + NAD+  (cytosol)
   Genes: k141_161_22
   Rhea 30103, 30104; MetaNetX MNXR97490

123. 2,5-diketo-D-gluconate reductase (NADPH), EC 1.1.1.215
   2,5-diketo-D-gluconate + H+ + NADPH => 5-Dehydro-D-gluconate + NADP+  (cytosol)
   Genes: k141_161_22
   Rhea 27634, 27635; KEGG R08879; MetaNetX MNXR97491

124. Deoxyribokinase, EC 2.7.1.15
   ATP + Deoxyribose => 2-Deoxy-D-ribose 5-phosphate + ADP + H+  (cytosol)
   Genes: k141_277_26 or k141_69_6
   KEGG R02750; MetaNetX MNXR97781

125. Deoxyribose-phosphate aldolase, EC 4.1.2.4
   2-Deoxy-D-ribose 5-phosphate => Acetaldehyde + Glyceraldehyde 3-phosphate  (cytosol)
   Genes: k141_135_31
   Rhea 12821, 12822; KEGG R01066; MetaNetX MNXR97787

126. Phosphopentomutase 2 (deoxyribose), EC 5.4.2.7
   2-Deoxy-D-ribose 1-phosphate <=> 2-Deoxy-D-ribose 5-phosphate  (cytosol)
   Genes: k141_135_29
   Rhea 25205, 25206; KEGG R02749; MetaNetX MNXR103116

127. D(-)-tartrate dehydratase, EC 4.2.1.81
   D-tartrate => H2O + Oxaloacetate  (cytosol)
   Genes: k141_143_112 or k141_258_1 or k141_43_79
   Rhea 18289, 18290; KEGG R00340; MetaNetX MNXR97802

128. D-fructose 1-phosphate phosphatase
   D-Fructose 1-phosphate + H2O => D-Fructose + Phosphate  (cytosol)
   Genes: k141_106_106 or k141_143_34 or k141_267_12 or k141_9_57

129. L-fucose isomerase, EC 5.3.1.3
   L-Fucose <=> L-fuculose  (cytosol)
   Genes: k141_263_74
   MetaNetX MNXR99468

130. L-fuculokinase, EC 2.7.1.51
   ATP + L-fuculose => ADP + L-Fuculose 1-phosphate + H+  (cytosol)
   Genes: k141_263_73
   Rhea 12376, 12377; KEGG R03241; MetaNetX MNXR99469

131. Beta-fructofuranosidase, EC 3.2.1.26
   H2O + Sucrose 6-phosphate => D-Fructose + D-Glucose 6-phosphate  (cytosol)
   KEGG R03921; MetaNetX MNXR99590

132. Fructose-1-phosphate kinase, EC 2.7.1.56
   ATP + D-Fructose 1-phosphate => ADP + D-Fructose 1,6-bisphosphate + H+  (cytosol)
   Genes: k141_203_22
   Rhea 14213, 14214; MetaNetX MNXR99652

133. Glycerol-2-phosphate phosphatase, EC 3.1.3.19
   Glycerol 2-phosphate + H2O => Glycerol + Phosphate  (cytosol)
   Genes: k141_271_12
   Rhea 13105, 13106; KEGG R01043; MetaNetX MNXR99852

134. Glycerol 2-phosphate phosphatase (periplasmic), EC 3.1.3.19
   Glycerol 2-phosphate + H2O => Glycerol + Phosphate  (periplasm)
   Genes: k141_169_17 or k141_245_35
   Rhea 13105, 13106; KEGG R01043; MetaNetX MNXR99852

135. Galactarate dehydratase, EC 4.2.1.42
   D-Galactarate => 5-Dehydro-4-deoxy-D-glucarate + H2O  (cytosol)
   Genes: k141_3_66 or k141_85_30
   Rhea 16005, 16006; KEGG R05608; MetaNetX MNXR99955

136. 5-dehydro-4-deoxyglucarate aldolase, EC 4.1.2.20
   5-Dehydro-4-deoxy-D-glucarate => 2-Hydroxy-3-oxopropanoate + Pyruvate  (cytosol)
   Genes: k141_85_28
   Rhea 27726, 27727; KEGG R02754; MetaNetX MNXR100219

137. Hydroxypyruvate isomerase, EC 5.3.1.22
   Hydroxypyruvate <=> 2-Hydroxy-3-oxopropanoate  (cytosol)
   Genes: k141_143_81 or k141_254_6
   Rhea 11952, 11953; KEGG R01394; MetaNetX MNXR100692

138. Tartronate semialdehyde reductase, EC 1.1.1.60
   2-Hydroxy-3-oxopropanoate + H+ + NADH <=> (R)-Glycerate + NAD+  (cytosol)
   Genes: k141_254_5 or k141_85_27
   Rhea 18845, 18846; KEGG R01745; MetaNetX MNXR100682

139. L-galactonate oxidoreductase, EC 1.1.1.
   L-Galactonate + NAD+ => H+ + NADH + D-Tagaturonate  (cytosol)
   Genes: k141_135_54
   Rhea 30183, 30184; MetaNetX MNXR99956

140. Glucuronate isomerase (D-galacturonate), EC 5.3.1.12
   D-Galacturonate <=> D-Tagaturonate  (cytosol)
   Genes: k141_229_6
   KEGG R01983; MetaNetX MNXR100469

141. Tagaturonate reductase, EC 1.1.1.58
   D-Altronate + NAD+ <=> H+ + NADH + D-Tagaturonate  (cytosol)
   Genes: k141_147_12
   Rhea 17813, 17814; KEGG R02555; MetaNetX MNXR104710

142. Galactonate dehydratase, EC 4.2.1.140, 4.2.1.6
   D-Galactonate => 2-Dehydro-3-deoxy-D-galactonate + H2O  (cytosol)
   Genes: k141_267_17
   Rhea 18649, 18650; KEGG R03033; MetaNetX MNXR99957

143. 2-dehydro-3-deoxygalactonokinase, EC 2.7.1.178, 2.7.1.58
   2-Dehydro-3-deoxy-D-galactonate + ATP => 2-Dehydro-3-deoxy-D-galactonate 6-phosphate + ADP + H+  (cytosol)
   Genes: k141_267_15
   Rhea 16525, 16526; KEGG R03387; MetaNetX MNXR97213

144. Aldose-1-epimerase, EC 5.1.3.3
   Beta D-Galactose => D-Galactose  (periplasm)
   Genes: k141_9_126
   Rhea 28675, 28676; MetaNetX MNXR99987

145. A-galactosidase (melibiose), EC 3.2.1.22
   H2O + Melibiose => D-Galactose + D-Glucose  (cytosol)
   Genes: k141_248_13 or k141_43_81 or k141_9_61
   MetaNetX MNXR138470

146. Galactokinase, EC 2.7.1.6
   ATP + D-Galactose <=> ADP + Alpha-D-Galactose 1-phosphate + H+  (cytosol)
   Genes: k141_185_48 or k141_9_125
   Rhea 13553, 13554; KEGG R01092; MetaNetX MNXR99985

147. Glucarate dehydratase, EC 4.2.1.40
   D-Glucarate => 5-Dehydro-4-deoxy-D-glucarate + H2O  (cytosol)
   Genes: k141_263_88 or k141_263_89
   Rhea 14573, 14574; KEGG R02752; MetaNetX MNXR100220

148. Galactitol-1-phosphate dehydrogenase, EC 1.1.1.251
   Galactitol 1-phosphate + NAD+ <=> H+ + NADH + D-Tagatose 6-phosphate  (cytosol)
   Genes: k141_129_32 or k141_169_22 or k141_185_3 or k141_289_47
   KEGG R05571; MetaNetX MNXR100275

149. Phosphofructokinase, EC 2.7.1.11, 2.7.1.144, 2.7.1.56
   ATP + D-Tagatose 6-phosphate => ADP + H+ + D-Tagatose 1,6-biphosphate  (cytosol)
   Genes: k141_260_2 or k141_3_18 or k141_58_31
   Rhea 12420, 12421; KEGG R03236; MetaNetX MNXR102509

150. Glycolate oxidase
   Glycolate + Ubiquinone-8 => Glyoxylate + Ubiquinol-8  (cytosol)
   Genes: k141_29_3 or (k141_29_3 and k141_29_4 and k141_29_5)
   MetaNetX MNXR100339

151. Glycolate oxidase
   Glycolate + Menaquinone 8 => Glyoxylate + Menaquinol 8  (cytosol)
   Genes: k141_29_3 or (k141_29_3 and k141_29_4 and k141_29_5)
   MetaNetX MNXR100340

152. Glycolate oxidase
   2-Demethylmenaquinone 8 + Glycolate => 2-Demethylmenaquinol 8 + Glyoxylate  (cytosol)
   Genes: k141_29_3 or (k141_29_3 and k141_29_4 and k141_29_5)
   MetaNetX MNXR100341

153. 3-phosphohydroxypyruvate phosphatase
   3-Phosphohydroxypyruvate + H2O => Hydroxypyruvate + Phosphate  (cytosol)
   Genes: k141_58_120

154. Hydroxypyruvate reductase (NADH), EC 1.1.1.26, 1.1.1.29, 1.1.1.81
   H+ + Hydroxypyruvate + NADH => (R)-Glycerate + NAD+  (cytosol)
   Genes: k141_161_22 or k141_217_111 or k141_222_4 or k141_263_62 or k141_73_14
   Rhea 17905, 17906; KEGG R01388; MetaNetX MNXR100325

155. Hydroxypyruvate reductase (NADPH), EC 1.1.1.79, 1.1.1.81
   H+ + Hydroxypyruvate + NADPH => (R)-Glycerate + NADP+  (cytosol)
   Genes: k141_161_22 or k141_217_111 or k141_73_14
   Rhea 18657, 18658; KEGG R01392; MetaNetX MNXR100336

156. Myo-Inositol:oxygen oxidoreductase, EC 1.13.99.1
   Myo-Inositol + O2 <=> D-Glucuronate + H2O + H+  (cytosol)
   Genes: k141_173_154
   Rhea 23696, 23697; KEGG R01184; MetaNetX MNXR100839

157. Glucuronate isomerase (D-glucuronate), EC 5.3.1.12
   D-Glucuronate <=> D-Fructuronate  (cytosol)
   Genes: k141_229_6
   Rhea 13049, 13050; KEGG R01482; MetaNetX MNXR100468

158. Mannonate oxidoreductase, EC 1.1.1.57
   D-Mannonate + NAD+ <=> D-Fructuronate + H+ + NADH  (cytosol)
   Genes: k141_11_13 or k141_147_39
   Rhea 15729, 15730; KEGG R02454; MetaNetX MNXR101389

159. B-galactosidase, EC 3.2.1.108, 3.2.1.23
   H2O + Lactose => D-Galactose + D-Glucose  (cytosol)
   Genes: k141_245_3 or k141_38_3 or k141_75_17
   Rhea 10076, 10077; KEGG R01100, R06114; MetaNetX MNXR101000

160. B-galactosidase, EC 3.2.1.108, 3.2.1.23
   H2O + Lactose => D-Galactose + D-Glucose  (periplasm)
   Genes: k141_75_17
   Rhea 10076, 10077; KEGG R01100, R06114; MetaNetX MNXR101000

161. Lyxose isomerase, EC 5.3.1.-
   L-Lyxose => L-Xylulose  (cytosol)
   Genes: k141_3_4
   KEGG R01906; MetaNetX MNXR138561

162. L-xylulokinase, EC 2.7.1.53
   ATP + L-Xylulose => ADP + H+ + L-Xylulose 5-phosphate  (cytosol)
   Genes: k141_23_48 or k141_241_25
   Rhea 18869, 18870; KEGG R01901; MetaNetX MNXR138925

163. Malate decarboxylating oxidoreductase (decarboxylating), EC 1.1.1.83
   D-Malate + NAD+ => CO2 + NADH + Pyruvate  (cytosol)
   Genes: k141_58_107
   Rhea 18365, 18366; KEGG R00215; MetaNetX MNXR101339

164. 2-O-alpha-mannosyl-6-phosphate-D-glycerate hydrolase, EC 3.2.1.170
   H2O + 2(alpha-D-Mannosyl-6-phosphate)-D-glycerate => (R)-Glycerate + D-Mannose 6-phosphate  (cytosol)
   KEGG R09645; MetaNetX MNXR101397

165. Mannose 6-phosphate phosphatase
   H2O + D-Mannose 6-phosphate => D-Mannose + Phosphate  (cytosol)
   Genes: k141_267_12 or k141_58_35 or k141_81_58 or k141_9_57
   Rhea 28554, 28555; MetaNetX MNXR101671

166. Hexokinase (D-mannose:ATP), EC 2.7.1.1, 2.7.1.7
   ATP + D-Mannose => ADP + H+ + D-Mannose 6-phosphate  (cytosol)
   Genes: k141_217_25 or k141_245_46
   Rhea 11028, 11029; KEGG R01326; MetaNetX MNXR95795

167. Phosphomannomutase, EC 5.4.2.8
   D-Mannose 1-phosphate <=> D-Mannose 6-phosphate  (cytosol)
   Genes: k141_185_45 or k141_57_47
   Rhea 11140, 11141; KEGG R01818; MetaNetX MNXR101729

168. 1-O-Methyl-Beta-D-glucuronidase
   H2O + 1-O-methyl-Beta-D-glucuronate => D-Glucuronate + Methanol  (cytosol)
   Genes: k141_226_81

169. Alcohol dehydrogenase (methanol), EC 1.1.1.244
   Methanol + NAD+ <=> Formaldehyde + H+ + NADH  (cytosol)
   Genes: k141_241_11 or k141_245_15 or k141_58_40
   Rhea 19401, 19402; KEGG R00605; MetaNetX MNXR95708

170. D-mannonate hydrolyase, EC 4.2.1.8
   D-Mannonate => 2-Dehydro-3-deoxy-D-gluconate + H2O  (cytosol)
   Genes: k141_11_12
   Rhea 20097, 20098; KEGG R05606; MetaNetX MNXR138624

171. 2-Oxobutanoate formate lyase, EC 2.3.1.54
   2-Oxobutanoate + CoA => Formate + Propanoyl-CoA  (cytosol)
   Genes: k141_117_15 or k141_271_60 or k141_45_6 or (k141_117_15 and k141_117_16) or (k141_117_16 and k141_3_56) or (k141_45_6 and k141_45_7) or (k141_45_7 and k141_85_19) or (k141_271_60 and k141_45_6 and k141_45_7)
   Rhea 28054, 28055; KEGG R06987; MetaNetX MNXR102135

172. Formyl-CoA Transferase, EC 2.8.3.16
   Formyl-CoA(4-) + Oxalate <=> Formate + Oxalyl-CoA  (cytosol)
   Genes: k141_219_2
   Rhea 16545, 16546; KEGG R07290; MetaNetX MNXR99616

173. Oxalyl-CoA decarboxylase, EC 4.1.1.8
   H+ + Oxalyl-CoA => CO2 + Formyl-CoA(4-)  (cytosol)
   Genes: k141_219_3
   Rhea 19333, 19334; KEGG R01908; MetaNetX MNXR102239

174. Ring 1,2-phenylacetyl-CoA epoxidase (NADPH)
   H+ + NADPH + O2 + Phenylacetyl-CoA => H2O + NADP+ + Ring 1,2-epoxyphenylacetyl-CoA  (cytosol)
   Genes: k141_9_4
   MetaNetX MNXR102314

175. Ring 1,2-epoxyphenylacetyl-CoA isomerase (oxepin-CoA forming)
   Ring 1,2-epoxyphenylacetyl-CoA <=> 2-oxepin-2(3H)-ylideneacetyl-CoA  (cytosol)
   Genes: k141_106_78
   MetaNetX MNXR103993

176. Oxepin-CoA hydrolase/ 3-oxo-5,6-dehydrosuberyl-CoA semialdehyde dehydrogenase (NADP+)
   2-oxepin-2(3H)-ylideneacetyl-CoA + 2 H2O + NADP+ => 3-oxo-5,6-dehydrosuberyl-CoA + 2 H+ + NADPH  (cytosol)
   Rhea 34875, 34876; MetaNetX MNXR102240

177. 3-oxo-5,6-dehydrosuberyl-CoA thiolase, EC 2.3.1.223
   3-oxo-5,6-dehydrosuberyl-CoA + CoA => 2,3-dehydroadipyl-CoA + Acetyl-CoA  (cytosol)
   Genes: k141_81_90 or (k141_106_78 and k141_81_90)
   Rhea 34439, 34440; MetaNetX MNXR102241

178. 2,3-dehydroadipyl-CoA hydratase, EC 4.2.1.17
   2,3-dehydroadipyl-CoA + H2O <=> (3S)-3-Hydroxyadipyl-CoA  (cytosol)
   Genes: k141_106_157 or k141_23_75 or k141_81_91
   Rhea 34863, 34864; MetaNetX MNXR97357

179. Acetyl-CoA:acetoacetyl-CoA transferase, EC 2.8.3.8, 2.8.3.9
   Acetoacetate + Acetyl-CoA => Acetoacetyl-CoA + Acetate  (cytosol)
   Genes: k141_226_2 or (k141_106_31 and k141_106_32)
   Rhea 27806, 27807; KEGG R01359; MetaNetX MNXR95193

180. Acetyl-CoA:hexanoate-CoA transferase, EC 2.8.3.8
   Acetyl-CoA + Hexanoate (n-C6:0) => Acetate + Hexanoyl-CoA (n-C6:0CoA)  (cytosol)
   Genes: k141_106_31 and k141_106_32
   MetaNetX MNXR100751

181. Phytase (periplasm)
   6 H2O + Myo-Inositol hexakisphosphate => Myo-Inositol + 6 Phosphate  (periplasm)
   Genes: k141_217_145
   MetaNetX MNXR102659

182. Propane-1,2-diol:NADP+ 1-oxidoreductase, EC 1.1.1
   H+ + D-Lactaldehyde + NADPH => (R)-Propane-1,2-diol + NADP+  (cytosol)
   Genes: k141_207_24 or k141_61_5
   MetaNetX MNXR103108

183. Phenylpropanoate Dioxygenase, EC 1.14.12.19
   H+ + NADH + O2 + Phenylpropanoate => Cis-3-(3-carboxyethyl)-3,5-cyclohexadiene-1,2-diol + NAD+  (cytosol)
   Genes: k141_271_17 and k141_271_18 and k141_271_19 and k141_271_21
   Rhea 20357, 20358; MetaNetX MNXR103134

184. 2,3-dihydroxyphenylpropionate dehydrogenase, EC 1.3.1.87
   Cis-3-(3-carboxyethyl)-3,5-cyclohexadiene-1,2-diol + NAD+ => 3-(2,3-Dihydroxyphenyl)propanoate + H+ + NADH  (cytosol)
   Genes: k141_271_20
   Rhea 25062, 25063; MetaNetX MNXR97434

185. Ribose 5-phosphate phosphatase
   H2O + Alpha-D-Ribose 5-phosphate => Phosphate + D-Ribose  (periplasm)
   Genes: k141_169_17 or k141_245_35
   MetaNetX MNXR103410

186. L-rhamnose isomerase, EC 5.3.1.14
   L-Rhamnose <=> L-Rhamnulose  (cytosol)
   Genes: k141_3_4
   Rhea 23160, 23161; KEGG R02437; MetaNetX MNXR104038

187. Rhamnulokinase, EC 2.7.1.5
   ATP + L-Rhamnulose => ADP + H+ + L-Rhamnulose 1-phosphate  (cytosol)
   Genes: k141_3_5
   Rhea 20117, 20118; KEGG R03014; MetaNetX MNXR104039

188. Ribulose-5-Phosphate Phosphatase
   H2O + D-Ribulose 5-phosphate => Phosphate + D-Ribulose  (cytosol)
   Genes: k141_106_106

189. Sucrose hydrolyzing enzyme, EC 2.4.1.10, 2.4.1.4, 2.4.1.9, 3.2.1.10, 3.2.1.20, 3.2.1.26, 3.2.1.48
   H2O + Sucrose => D-Fructose + D-Glucose  (cytosol)
   Genes: k141_223_12
   KEGG R00801, R06087; MetaNetX MNXR104638

190. D Tagatose 1 phosphate kinase
   ATP + D-Tagatose-1-phosphate => ADP + 3 H+ + D-Tagatose 1,6-biphosphate  (cytosol)
   Genes: k141_58_31
   MetaNetX MNXR104664

191. L(+)-tartrate dehydratase, EC 4.2.1.32
   L-tartrate => H2O + Oxaloacetate  (cytosol)
   Genes: k141_38_17 and k141_38_18
   Rhea 15413, 15414; KEGG R00339; MetaNetX MNXR104718

192. Taurine dioxygenase, EC 1.14.11.17
   2-Oxoglutarate + O2 + Taurine => Aminoacetaldehyde + CO2 + H+ + Sulfite + Succinate  (cytosol)
   Genes: k141_245_23
   Rhea 15909, 15910; KEGG R05320; MetaNetX MNXR104730

193. Alpha,alpha-trehalase (periplasm), EC 3.2.1.28
   H2O + Trehalose => 2 D-Glucose  (periplasm)
   Genes: k141_189_19
   Rhea 20868, 20869; KEGG R00010, R06103; MetaNetX MNXR95163

194. UDP-N-acetyl-D-galactosamine pyrophosphohydrolase (periplasm), EC 3.6.1.45
   H2O + UDP-N-acetyl-D-galactosamine => N-Acetyl-D-galactosamine 1-phosphate + 2 H+ + UMP  (periplasm)
   Genes: k141_213_3
   MetaNetX MNXR105017

195. N-acetyl-D-galactosamine 1-phosphatase (periplasm), EC 3.1.3.10
   N-Acetyl-D-galactosamine 1-phosphate + H2O => N-Acetyl-D-galactosamine + Phosphate  (periplasm)
   MetaNetX MNXR95233

196. UDP-N-acetyl-D-glucosamine pyrophosphohydrolase (periplasm), EC 3.6.1.45
   H2O + UDP-N-acetyl-D-glucosamine => N-Acetyl-D-glucosamine 1-phosphate + 2 H+ + UMP  (periplasm)
   Genes: k141_213_3
   MetaNetX MNXR105020

197. UDPgalactose pyrophosphohydrolase, EC 3.6.1.45
   H2O + UDPgalactose => Alpha-D-Galactose 1-phosphate + 2 H+ + UMP  (periplasm)
   Genes: k141_213_3
   MetaNetX MNXR105060

198. D-galactose 1-phosphatase, EC 3.1.3.94
   Alpha-D-Galactose 1-phosphate + H2O => D-Galactose + Phosphate  (periplasm)
   Genes: k141_217_132
   Rhea 29315, 29316; KEGG R10622; MetaNetX MNXR99922

199. UDPglucose pyrophosphohydrolase, EC 3.6.1.45, 3.6.1.8, 3.6.1.9
   H2O + UDPglucose => D-Glucose 1-phosphate + 2 H+ + UMP  (periplasm)
   Genes: k141_213_3
   Rhea 29555, 29556; KEGG R00287; MetaNetX MNXR143430

200. UDP-D-glucuronate pyrophosphohydrolase (periplasm)
   H2O + UDP-D-glucuronate => D-Glucuronate 1-phosphate + 2 H+ + UMP  (periplasm)
   Genes: k141_213_3
   Rhea 29559, 29560; MetaNetX MNXR105055

201. Uridine hydrolase, EC 3.2.2.3
   H2O + Uridine => D-Ribose + Uracil  (cytosol)
   Genes: k141_216_30 or k141_23_81 or k141_252_15
   Rhea 15577, 15578; KEGG R01080; MetaNetX MNXR105161

202. Acyl-CoA dehydrogenase (pentanoyl-CoA)
   FAD + Pentanoyl-CoA <=> FADH2 + Pent-2-enoyl-CoA  (cytosol)
   Genes: k141_234_80 or k141_23_72
   Rhea 43456, 43457; MetaNetX MNXR105196

203. Xylose isomerase, EC 5.3.1.5
   D-Xylose <=> D-Xylulose  (cytosol)
   Genes: k141_161_36
   Rhea 22816, 22817; KEGG R01432; MetaNetX MNXR105253

204. Xylulokinase, EC 2.7.1.17
   ATP + D-Xylulose => ADP + H+ + D-Xylulose 5-phosphate  (cytosol)
   Genes: k141_161_35 or k141_23_48
   Rhea 10964, 10965; KEGG R01639; MetaNetX MNXR105255

205. Gamma-glutamyl-gamma aminobutyric acid dehydrogenase, EC 1.2.1.-
   Gamma-glutamyl-gamma-butyraldehyde + H2O + NADP+ <=> Gamma-glutamyl-gamma aminobutyric acid + 2 H+ + NADPH  (cytosol)
   Genes: k141_274_51
   Rhea 28410, 28411; KEGG R07418; MetaNetX MNXR100113

206. Gamma-glutamyl-gamma-aminobutyric acid hydrolase, EC 3.5.1.94
   Gamma-glutamyl-gamma aminobutyric acid + H2O => 4-Aminobutanoate + L-Glutamate  (cytosol)
   Genes: k141_274_49
   Rhea 19737, 19738; KEGG R07419; MetaNetX MNXR100114

207. Gamma glutamyl putrescine synthase, EC 6.3.1.11
   ATP + L-Glutamate + Putrescine => ADP + Gamma-glutamyl-putrescine + H+ + Phosphate  (cytosol)
   Genes: k141_274_48
   MetaNetX MNXR100132

208. Gamma glutamyl putrescine oxidase
   Gamma-glutamyl-putrescine + H2O + O2 => Gamma-glutamyl-gamma-butyraldehyde + Hydrogen peroxide + Ammonium  (cytosol)
   Genes: k141_274_52
   MetaNetX MNXR100131

Subsystem: Alternate Carbon Metabolism